A KEGG organism pathway
Organism: Bacteroidales bacterium CF (Prokaryotes > Bacteria > Bacteroidota > unclassified Bacteroidales)
Genes are placed on KEGG's reference pathway by orthology. The organism may not use every step.

[Reaction sequence 1]
Step 1: beta-D-Glucose 6-phosphate <=> D-Glucono-1,5-lactone 6-phosphate. beta-D-Glucose 6-phosphate + NADP+ <=> D-Glucono-1,5-lactone 6-phosphate + NADPH + H+ (R02736, EC 1.1.1.363, 1.1.1.49). Catalysed by glucose-6-phosphate 1-dehydrogenase: zwf (BRDCF_p924). Alternatively: beta-D-Glucose 6-phosphate + NAD+ <=> D-Glucono-1,5-lactone 6-phosphate + NADH + H+ (R10907, EC 1.1.1.363). Catalysed by glucose-6-phosphate 1-dehydrogenase: zwf.
Step 2: D-Glucono-1,5-lactone 6-phosphate <=> 6-Phospho-D-gluconate. D-Glucono-1,5-lactone 6-phosphate + H2O <=> 6-Phospho-D-gluconate (R02035, EC 3.1.1.31). Catalysed by 6-phosphogluconolactonase: pgl (BRDCF_p925).
Step 3: 6-Phospho-D-gluconate <=> D-Ribulose 5-phosphate. 6-Phospho-D-gluconate + NADP+ <=> D-Ribulose 5-phosphate + CO2 + NADPH + H+ (R01528, EC 1.1.1.44). Catalysed by 6-phosphogluconate dehydrogenase: gnd (BRDCF_p923). Alternatively: 6-Phospho-D-gluconate + NAD+ <=> D-Ribulose 5-phosphate + CO2 + NADH + H+ (R10221, EC 1.1.1.343). Catalysed by 6-phosphogluconate dehydrogenase: gnd.
Step 4: D-Ribulose 5-phosphate <=> D-Xylulose 5-phosphate (R01529, EC 5.1.3.1). Catalysed by ribulose-phosphate 3-epimerase: rpe (BRDCF_p1385).
Step 5: From the product of step 3: D-Ribulose 5-phosphate <=> D-Ribose 5-phosphate. D-Ribose 5-phosphate <=> D-Ribulose 5-phosphate (R01056, EC 5.3.1.6). Catalysed by ribose 5-phosphate isomerase B: rpiB (BRDCF_p496).
Step 6: D-Ribose 5-phosphate + D-Xylulose 5-phosphate <=> Sedoheptulose 7-phosphate + D-Glyceraldehyde 3-phosphate. Sedoheptulose 7-phosphate + D-Glyceraldehyde 3-phosphate <=> D-Ribose 5-phosphate + D-Xylulose 5-phosphate (R01641, EC 2.2.1.1). Catalysed by transketolase: dxs (BRDCF_p74), tktA (BRDCF_p75).
Step 7: Sedoheptulose 7-phosphate + D-Glyceraldehyde 3-phosphate <=> D-Erythrose 4-phosphate + D-Fructose 6-phosphate (R08575, EC 2.2.1.2). Catalysed by transaldolase: tal (BRDCF_p1511).
Step 8: D-Erythrose 4-phosphate + D-Xylulose 5-phosphate <=> D-Fructose 6-phosphate + D-Glyceraldehyde 3-phosphate. D-Fructose 6-phosphate + D-Glyceraldehyde 3-phosphate <=> D-Erythrose 4-phosphate + D-Xylulose 5-phosphate (R01067, EC 2.2.1.1). Catalysed by transketolase: dxs, tktA.
Step 9: D-Fructose 6-phosphate <=> alpha-D-Glucose 6-phosphate. alpha-D-Glucose 6-phosphate <=> D-Fructose 6-phosphate (R13199, EC 5.3.1.9). Catalysed by glucose-6-phosphate isomerase: pgi (BRDCF_p919).
Step 10: alpha-D-Glucose 6-phosphate <=> beta-D-Glucose 6-phosphate (R02739, EC 5.3.1.9). Catalysed by glucose-6-phosphate isomerase: pgi.

[Reaction sequence 2 (genes listed for only part of it)]
Step 1: CO2 + D-Ribulose 1,5-bisphosphate <=> 3-Phospho-D-glycerate. Reaction R00024. No gene is listed for this step.
Step 2: 3-Phospho-D-glycerate <=> 3-Phospho-D-glyceroyl phosphate. ATP + 3-Phospho-D-glycerate <=> ADP + 3-Phospho-D-glyceroyl phosphate (R01512, EC 2.7.2.3). Catalysed by phosphoglycerate kinase: pgk (BRDCF_p142).
Step 3: 3-Phospho-D-glyceroyl phosphate <=> D-Glyceraldehyde 3-phosphate. D-Glyceraldehyde 3-phosphate + Orthophosphate + NAD+ <=> 3-Phospho-D-glyceroyl phosphate + NADH + H+ (R01061, EC 1.2.1.12). Catalysed by glyceraldehyde 3-phosphate dehydrogenase (phosphorylating): gapA (BRDCF_p907).
Step 4: D-Glyceraldehyde 3-phosphate <=> Glycerone phosphate (R01015, EC 5.3.1.1). Catalysed by triosephosphate isomerase (TIM): tpiA (BRDCF_p1362).
Step 5: D-Glyceraldehyde 3-phosphate + Glycerone phosphate <=> D-Fructose 1,6-bisphosphate. D-Fructose 1,6-bisphosphate <=> Glycerone phosphate + D-Glyceraldehyde 3-phosphate (R01068, EC 4.1.2.13). Catalysed by fructose-bisphosphate aldolase, class II: fba (BRDCF_p809).
Step 6: D-Fructose 1,6-bisphosphate <=> D-Fructose 6-phosphate. D-Fructose 1,6-bisphosphate + H2O <=> D-Fructose 6-phosphate + Orthophosphate (R00762, EC 3.1.3.11). Catalysed by fructose-1,6-bisphosphatase III: fbp (BRDCF_p2077).
Step 7: D-Fructose 6-phosphate + D-Glyceraldehyde 3-phosphate <=> D-Erythrose 4-phosphate + D-Xylulose 5-phosphate. Reaction R01067 (dxs, tktA), as in step 8 of reaction sequence 1.
Step 8: D-Erythrose 4-phosphate + Glycerone phosphate <=> Sedoheptulose 1,7-bisphosphate. Sedoheptulose 1,7-bisphosphate <=> Glycerone phosphate + D-Erythrose 4-phosphate (R01829, EC 4.1.2.13). Catalysed by fructose-bisphosphate aldolase, class II: fba.
Step 9: From the product of step 7: D-Erythrose 4-phosphate + D-Fructose 6-phosphate <=> Sedoheptulose 7-phosphate + D-Glyceraldehyde 3-phosphate. Reaction R08575 (tal), as in step 7 of reaction sequence 1.
Step 10: From the product of step 8: Sedoheptulose 1,7-bisphosphate <=> Sedoheptulose 7-phosphate. Reaction R01845. No gene is listed for this step.
Step 11: Sedoheptulose 7-phosphate + D-Glyceraldehyde 3-phosphate <=> D-Ribose 5-phosphate + D-Xylulose 5-phosphate. Reaction R01641 (dxs, tktA), as in step 6 of reaction sequence 1.
Step 12: D-Ribose 5-phosphate <=> D-Ribulose 5-phosphate. Reaction R01056 (rpiB), as in step 5 of reaction sequence 1.
Step 13: From the product of step 11: D-Xylulose 5-phosphate <=> D-Ribulose 5-phosphate. Reaction R01529 (rpe), as in step 4 of reaction sequence 1.
Step 14: D-Ribulose 5-phosphate <=> D-Ribulose 1,5-bisphosphate. Reaction R01523. No gene is listed for this step.

[Reaction sequence 3 (genes listed for only part of it)]
Step 1: Acetyl-CoA <=> Pyruvate. 2 Reduced ferredoxin + Acetyl-CoA + CO2 + 2 H+ <=> 2 Oxidized ferredoxin + Pyruvate + CoA (R01196, EC 1.2.7.1, 1.2.7.11). Catalysed by 2-oxoglutarate/2-oxoacid ferredoxin oxidoreductase subunit alpha: korA (BRDCF_p1547), BRDCF_p995; 2-oxoglutarate/2-oxoacid ferredoxin oxidoreductase subunit beta: korB (BRDCF_p1548), BRDCF_p994; pyruvate-ferredoxin/flavodoxin oxidoreductase: nifJ (BRDCF_p347). Alternatively: Pyruvate + CoA + Oxidized flavodoxin <=> Acetyl-CoA + CO2 + Reduced flavodoxin (R10866, EC 1.2.8.1). Catalysed by pyruvate-ferredoxin/flavodoxin oxidoreductase: nifJ.
Step 2: Pyruvate <=> Phosphoenolpyruvate. ATP + Pyruvate + Orthophosphate <=> AMP + Phosphoenolpyruvate + Diphosphate (R00206, EC 2.7.9.1). Catalysed by pyruvate, orthophosphate dikinase: ppdK (BRDCF_p861).
Step 3: Phosphoenolpyruvate <=> Oxaloacetate. Reaction R00345. No gene is listed for this step.
Alternative to steps 2-3: Pyruvate <=> Oxaloacetate. ATP + Pyruvate + HCO3- <=> ADP + Orthophosphate + Oxaloacetate (R00344, EC 6.4.1.1). Catalysed by pyruvate carboxylase subunit B: pycB (BRDCF_p351).
Step 4: Oxaloacetate <=> (S)-Malate. (S)-Malate + NAD+ <=> Oxaloacetate + NADH + H+ (R00342, EC 1.1.1.37). Catalysed by malate dehydrogenase: mdh (BRDCF_p4).
Step 5: (S)-Malate <=> Fumarate. (S)-Malate <=> Fumarate + H2O (R01082, EC 4.2.1.2). Catalysed by fumarate hydratase, class I: fumB (BRDCF_p1634).
Step 6: Fumarate <=> Succinate. Quinone + Succinate <=> Hydroquinone + Fumarate (R02164, EC 1.3.5.1). Catalysed by succinate dehydrogenase flavoprotein subunit: sdhA (BRDCF_p11); succinate dehydrogenase iron-sulfur subunit: sdhB (BRDCF_p10); succinate dehydrogenase cytochrome b subunit: BRDCF_p110.
Step 7: Succinate <=> Succinyl-CoA. Reaction R00405. No gene is listed for this step.
Step 8: Succinyl-CoA <=> 2-Oxoglutarate. 2 Reduced ferredoxin + Succinyl-CoA + CO2 + 2 H+ <=> 2 Oxidized ferredoxin + 2-Oxoglutarate + CoA (R01197, EC 1.2.7.11, 1.2.7.3). Catalysed by 2-oxoglutarate/2-oxoacid ferredoxin oxidoreductase subunit alpha: korA, BRDCF_p995; 2-oxoglutarate/2-oxoacid ferredoxin oxidoreductase subunit beta: korB, BRDCF_p994; 2-oxoglutarate ferredoxin oxidoreductase subunit delta: BRDCF_p996; 2-oxoglutarate ferredoxin oxidoreductase subunit gamma: BRDCF_p993.
Step 9: 2-Oxoglutarate <=> Isocitrate. Reaction R00267. No gene is listed for this step.
Step 10: Isocitrate <=> cis-Aconitate. Reaction R01900. No gene is listed for this step.
Step 11: cis-Aconitate <=> Citrate. Reaction R01325. No gene is listed for this step.
Step 12: Citrate <=> (3S)-Citryl-CoA. Reaction R01322. No gene is listed for this step.
Step 13: (3S)-Citryl-CoA <=> Oxaloacetate + Acetyl-CoA. Reaction R00354. No gene is listed for this step.

[Further reactions]
(S)-Methylmalonyl-CoA <=> (R)-Methylmalonyl-CoA. (R)-Methylmalonyl-CoA <=> (S)-Methylmalonyl-CoA (R02765, EC 5.1.99.1). Catalysed by methylmalonyl-CoA/ethylmalonyl-CoA epimerase: BRDCF_p1207.
(R)-Methylmalonyl-CoA <=> Succinyl-CoA (R00833, EC 5.4.99.2). Catalysed by methylmalonyl-CoA mutase: mutA (BRDCF_p1593), mutB (BRDCF_p1594).
Acetoacetyl-CoA <=> Acetyl-CoA. 2 Acetyl-CoA <=> CoA + Acetoacetyl-CoA (R00238, EC 2.3.1.9). Catalysed by acetyl-CoA C-acetyltransferase: atoB (BRDCF_p1065).
(2S)-Ethylmalonyl-CoA <=> (2R)-Ethylmalonyl-CoA (R09979, EC 5.1.99.1). Catalysed by methylmalonyl-CoA/ethylmalonyl-CoA epimerase: BRDCF_p1207.
2-Oxoglutarate <=> L-Glutamate. L-Glutamate + NADP+ + H2O <=> 2-Oxoglutarate + Ammonia + NADPH + H+ (R00248, EC 1.4.1.13, 1.4.1.4). Catalysed by glutamate dehydrogenase (NADP+): gdhB (BRDCF_p1549); glutamate synthase (NADPH) small chain: BRDCF_p752.
L-Lysine <=> D-Lysine (R00460, EC 5.1.1.10). Catalysed by amino-acid racemase: BRDCF_p670.
Glycine <=> L-Serine. 5,10-Methylenetetrahydrofolate + Glycine + H2O <=> Tetrahydrofolate + L-Serine (R00945, EC 2.1.2.1). Catalysed by glycine hydroxymethyltransferase: glyA (BRDCF_p326).
D-Glycerate <=> 2-Phospho-D-glycerate. D-Glycerate + ATP <=> 2-Phospho-D-glycerate + ADP (R08572, EC 2.7.1.165). Catalysed by glycerate 2-kinase: BRDCF_p64.
2-Phospho-D-glycerate <=> Phosphoenolpyruvate. 2-Phospho-D-glycerate <=> Phosphoenolpyruvate + H2O (R00658, EC 4.2.1.11). Catalysed by enolase 1/2/3: eno (BRDCF_p778).
Phenylacetic acid <=> Phenylacetyl-CoA. ATP + Phenylacetic acid + CoA <=> AMP + Diphosphate + Phenylacetyl-CoA (R02539, EC 6.2.1.30). Catalysed by phenylacetate-CoA ligase: paaK (BRDCF_p1240).
(3S)-3-Hydroxyadipyl-CoA <=> 3-Oxoadipyl-CoA. (3S)-3-Hydroxyadipyl-CoA + NAD+ <=> 3-Oxoadipyl-CoA + NADH + H+ (R06941, EC 1.1.1.157). Catalysed by 3-hydroxybutyryl-CoA dehydrogenase: hbd (BRDCF_p1104).
Coenzyme M 7-mercaptoheptanoylthreonine-phosphate heterodisulfide <=> Coenzyme B + Coenzyme M. Coenzyme B + Coenzyme M + 2 Oxidized ferredoxin <=> Coenzyme M 7-mercaptoheptanoylthreonine-phosphate heterodisulfide + 2 Reduced ferredoxin + 2 H+ (R11931, EC 1.8.7.3). Catalysed by heterodisulfide reductase subunit A2: BRDCF_p1060, hdrA (BRDCF_p823); heterodisulfide reductase subunit B2: hdrB (BRDCF_p1059), BRDCF_p1818; heterodisulfide reductase subunit C2: BRDCF_p1058, hdrC (BRDCF_p1819).
Coenzyme M 7-mercaptoheptanoylthreonine-phosphate heterodisulfide <=> Coenzyme B + Coenzyme M. Coenzyme B + Coenzyme M + 2 Coenzyme F420 + 2 Reduced ferredoxin + 2 H+ <=> Coenzyme M 7-mercaptoheptanoylthreonine-phosphate heterodisulfide + 2 Reduced coenzyme F420 + 2 Oxidized ferredoxin (R11928, EC 1.8.98.4). Catalysed by heterodisulfide reductase subunit A2: BRDCF_p1060, hdrA; heterodisulfide reductase subunit B2: hdrB, BRDCF_p1818; heterodisulfide reductase subunit C2: BRDCF_p1058, hdrC.
Coenzyme M 7-mercaptoheptanoylthreonine-phosphate heterodisulfide <=> Coenzyme B + Coenzyme M. Coenzyme B + Coenzyme M + 2 Reduced ferredoxin + 2 H+ <=> Coenzyme M 7-mercaptoheptanoylthreonine-phosphate heterodisulfide + 2 Oxidized ferredoxin + 2 Hydrogen (R11943, EC 1.8.98.5). Catalysed by heterodisulfide reductase subunit A2: BRDCF_p1060, hdrA; heterodisulfide reductase subunit B2: hdrB, BRDCF_p1818; heterodisulfide reductase subunit C2: BRDCF_p1058, hdrC; F420-non-reducing hydrogenase iron-sulfur subunit: BRDCF_p825.
Coenzyme M 7-mercaptoheptanoylthreonine-phosphate heterodisulfide <=> Coenzyme B + Coenzyme M. Coenzyme B + Coenzyme M + 2 Reduced ferredoxin + 2 CO2 + 2 H+ <=> Coenzyme M 7-mercaptoheptanoylthreonine-phosphate heterodisulfide + 2 Oxidized ferredoxin + 2 Formate (R11944, EC 1.8.98.6). Catalysed by heterodisulfide reductase subunit A2: BRDCF_p1060, hdrA; heterodisulfide reductase subunit B2: hdrB, BRDCF_p1818; heterodisulfide reductase subunit C2: BRDCF_p1058, hdrC; F420-non-reducing hydrogenase iron-sulfur subunit: BRDCF_p825.
Acetate <=> Acetyl phosphate. ATP + Acetate <=> ADP + Acetyl phosphate (R00315, EC 2.7.2.1). Catalysed by acetate kinase: ackA (BRDCF_p951).
10-Formyltetrahydrofolate <=> 5,10-Methenyltetrahydrofolate. 5,10-Methenyltetrahydrofolate + H2O <=> 10-Formyltetrahydrofolate + H+ (R01655, EC 3.5.4.9). Catalysed by methylenetetrahydrofolate dehydrogenase (NADP+) / methenyltetrahydrofolate cyclohydrolase: folD (BRDCF_p1193).
5,10-Methenyltetrahydrofolate <=> 5,10-Methylenetetrahydrofolate. 5,10-Methylenetetrahydrofolate + NADP+ <=> 5,10-Methenyltetrahydrofolate + NADPH (R01220, EC 1.5.1.5). Catalysed by methylenetetrahydrofolate dehydrogenase (NADP+) / methenyltetrahydrofolate cyclohydrolase: folD.
5,10-Methylenetetrahydrofolate <=> 5-Methyltetrahydrofolate. 5-Methyltetrahydrofolate + NAD+ <=> 5,10-Methylenetetrahydrofolate + NADH + H+ (R07168, EC 1.5.1.54). Catalysed by methylenetetrahydrofolate reductase (NADH): metF (BRDCF_p193).
(2R)-3-Sulfolactate <=> 3-Sulfopyruvate. (2R)-3-Sulfolactate + NAD+ <=> 3-Sulfopyruvate + NADH + H+ (R07136, EC 1.1.1.37). Catalysed by malate dehydrogenase: mdh.
L-Aspartate <=> 4-Phospho-L-aspartate. ATP + L-Aspartate <=> ADP + 4-Phospho-L-aspartate (R00480, EC 2.7.2.4). Catalysed by bifunctional aspartokinase / homoserine dehydrogenase 1: BRDCF_p1609, thrA (BRDCF_p415).
4-Phospho-L-aspartate <=> L-Aspartate 4-semialdehyde. L-Aspartate 4-semialdehyde + Orthophosphate + NADP+ <=> 4-Phospho-L-aspartate + NADPH + H+ (R02291, EC 1.2.1.11). Catalysed by aspartate-semialdehyde dehydrogenase: asd (BRDCF_p414).
D-Fructose 6-phosphate <=> D-Fructose 1,6-bisphosphate. ATP + D-Fructose 6-phosphate <=> ADP + D-Fructose 1,6-bisphosphate (R00756, EC 2.7.1.11). Catalysed by 6-phosphofructokinase 1: pfkA2 (BRDCF_p227); ATP-dependent phosphofructokinase / diphosphate-dependent phosphofructokinase: pfp (BRDCF_p1042).
Oxaloacetate <=> Phosphoenolpyruvate. ATP + Oxaloacetate <=> ADP + Phosphoenolpyruvate + CO2 (R00341, EC 4.1.1.49). Catalysed by phosphoenolpyruvate carboxykinase (ATP): pckA (BRDCF_p1006).
Nitrite <=> Ammonia. Ammonia + 2 H2O + 6 Ferricytochrome c <=> Nitrite + 6 Ferrocytochrome c + 6 H+ (R05712, EC 1.7.2.2). Catalysed by nitrite reductase (cytochrome c-552): nrfA (BRDCF_p2154); cytochrome c nitrite reductase small subunit: nrfH (BRDCF_p2155).
Acetaldehyde <=> Acetate. Acetaldehyde + NAD+ + H2O <=> Acetate + NADH + H+ (R00710, EC 1.2.1.3). Catalysed by aldehyde dehydrogenase (NAD+): ywdH (BRDCF_p1709).
Acetate <=> Acetyl-CoA. ATP + Acetate + CoA <=> ADP + Acetyl-CoA + Orthophosphate (R00229, EC 6.2.1.13). Catalysed by acetate---CoA ligase (ADP-forming): BRDCF_p998.
Pyruvate <=> Phosphoenolpyruvate. ATP + Pyruvate <=> ADP + Phosphoenolpyruvate (R00200, EC 2.7.1.40). Catalysed by pyruvate kinase: pyk (BRDCF_p846).
Pyruvate <=> Acetyl-CoA. Pyruvate + CoA + NAD+ <=> Acetyl-CoA + CO2 + NADH + H+ (R00209, EC 1.2.1.104). Catalysed by pyruvate dehydrogenase E1 component subunit alpha: pdhA (BRDCF_p1906); pyruvate dehydrogenase E1 component subunit beta: pdhB (BRDCF_p1907); dihydrolipoyl dehydrogenase: bfmBC (BRDCF_p1909), lpd (BRDCF_p763); pyruvate dehydrogenase E2 component (dihydrolipoyllysine-residue acetyltransferase): pdhC (BRDCF_p1908).
(S)-3-Hydroxybutanoyl-CoA <=> Acetoacetyl-CoA. (S)-3-Hydroxybutanoyl-CoA + NADP+ <=> Acetoacetyl-CoA + NADPH + H+ (R01976, EC 1.1.1.157). Catalysed by 3-hydroxybutyryl-CoA dehydrogenase: hbd.
L-Glutamate <=> L-Glutamine. 2 L-Glutamate + NADP+ <=> L-Glutamine + 2-Oxoglutarate + NADPH + H+ (R00114, EC 1.4.1.13). Catalysed by glutamate synthase (NADPH) small chain: BRDCF_p752.
2-Oxoglutarate <=> Succinyl-CoA. 2-Oxoglutarate + CoA + NAD+ <=> Succinyl-CoA + CO2 + NADH + H+ (R08549, EC 1.2.1.105). Catalysed by dihydrolipoyl dehydrogenase: bfmBC, lpd.
L-Glutamate <=> L-Glutamyl-tRNA(Glu). tRNA(Glu) + L-Glutamate + ATP <=> L-Glutamyl-tRNA(Glu) + Diphosphate + AMP (R05578, EC 6.1.1.17). Catalysed by glutamyl-tRNA synthetase: gltX (BRDCF_p691).
Hydroxymethylbilane <=> Uroporphyrinogen III. Hydroxymethylbilane <=> Uroporphyrinogen III + H2O (R03165, EC 4.2.1.75). Catalysed by uroporphyrinogen-III synthase: BRDCF_p2172.
3-Phospho-D-glycerate <=> 3-Phosphonooxypyruvate. 3-Phospho-D-glycerate + NAD+ <=> 3-Phosphonooxypyruvate + NADH + H+ (R01513, EC 1.1.1.95). Catalysed by D-3-phosphoglycerate dehydrogenase / 2-oxoglutarate reductase: serA (BRDCF_p461).
Glycerone phosphate <=> Methylglyoxal. Glycerone phosphate <=> Methylglyoxal + Orthophosphate (R01016, EC 4.2.3.3). Catalysed by methylglyoxal synthase: mgsA (BRDCF_p757).
D-Fructose 6-phosphate <=> D-Fructose 1,6-bisphosphate. Diphosphate + D-Fructose 6-phosphate <=> Orthophosphate + D-Fructose 1,6-bisphosphate (R00764, EC 2.7.1.90). Catalysed by ATP-dependent phosphofructokinase / diphosphate-dependent phosphofructokinase: pfp.
D-Ribose 5-phosphate <=> 5-Phospho-alpha-D-ribose 1-diphosphate. ATP + D-Ribose 5-phosphate <=> AMP + 5-Phospho-alpha-D-ribose 1-diphosphate (R01049, EC 2.7.6.1). Catalysed by ribose-phosphate pyrophosphokinase: prs (BRDCF_p575).
Glutaconyl-1-CoA <=> Crotonoyl-CoA. Glutaconyl-1-CoA <=> Crotonoyl-CoA + CO2 (R03028, EC 1.3.8.6, 7.2.4.5). Catalysed by carboxybiotin decarboxylase: gcdB (BRDCF_p1211); glutaconyl-CoA/methylmalonyl-CoA decarboxylase subunit gamma: bccA (BRDCF_p1210).
L-Serine <=> O-Acetyl-L-serine. L-Serine + Acetyl-CoA <=> O-Acetyl-L-serine + CoA (R00586, EC 2.3.1.30). Catalysed by serine O-acetyltransferase: srpH (BRDCF_p189).
Hydrogen sulfide + O-Acetyl-L-serine <=> Acetate + L-Cysteine. O-Acetyl-L-serine + Hydrogen sulfide <=> L-Cysteine + Acetate (R00897, EC 2.5.1.47). Catalysed by cysteine synthase: cysK (BRDCF_p188).
L-Serine <=> 5,10-Methylenetetrahydromethanopterin. L-Serine + 5,6,7,8-Tetrahydromethanopterin <=> 5,10-Methylenetetrahydromethanopterin + Glycine + H2O (R09099, EC 2.1.2.1). Catalysed by glycine hydroxymethyltransferase: glyA.
2-Phospho-D-glycerate <=> 3-Phospho-D-glycerate (R01518, EC 5.4.2.12). Catalysed by 2,3-bisphosphoglycerate-independent phosphoglycerate mutase: gpmI (BRDCF_p2207).
alpha-D-Glucose 6-phosphate <=> beta-D-Fructose 6-phosphate (R02740, EC 5.3.1.9). Catalysed by glucose-6-phosphate isomerase: pgi.
4-Hydroxybenzoate <=> Phenol. 4-Hydroxybenzoate <=> Phenol + CO2 (R01238, EC 4.1.1.61). Catalysed by flavin prenyltransferase: ubiX (BRDCF_p1456).
Ammonia <=> L-Glutamine. ATP + L-Glutamate + Ammonia <=> ADP + Orthophosphate + L-Glutamine (R00253, EC 6.3.1.2). Catalysed by glutamine synthetase: BRDCF_p1324, glnA (BRDCF_p475).
3'-Phosphoadenylyl sulfate <=> Adenylyl sulfate. 3'-Phosphoadenylyl sulfate + H2O <=> Adenylyl sulfate + Orthophosphate (R00508, EC 3.1.3.7). Catalysed by bifunctional oligoribonuclease and PAP phosphatase NrnA: nrnA (BRDCF_p1413).
Thiosulfate <=> Sulfite. Thiosulfate + Cyanide ion <=> Sulfite + Thiocyanate (R01931, EC 2.8.1.1). Catalysed by thiosulfate sulfurtransferase: pspE (BRDCF_p444).
UDP-glucose <=> UDP-glucuronate. UDP-glucose + H2O + 2 NAD+ <=> UDP-glucuronate + 2 NADH + 2 H+ (R00286, EC 1.1.1.22). Catalysed by UDPglucose 6-dehydrogenase: tuaD (BRDCF_p1508).
D-Fructose 1-phosphate <=> Glycerone phosphate. D-Fructose 1-phosphate <=> Glycerone phosphate + D-Glyceraldehyde (R02568, EC 4.1.2.13). Catalysed by fructose-bisphosphate aldolase, class II: fba.
D-Glucose 1-phosphate <=> alpha-D-Glucose. D-Glucose 1-phosphate + H2O <=> alpha-D-Glucose + Orthophosphate (R00947, EC 3.1.3.10). Catalysed by glucose-1-phosphatase: yihX (BRDCF_p1003).
beta-D-Glucose <=> beta-D-Glucose 6-phosphate. ATP + beta-D-Glucose <=> ADP + beta-D-Glucose 6-phosphate (R01600, EC 2.7.1.2). Catalysed by glucokinase: BRDCF_p1342, glcK (BRDCF_p794), BRDCF_p975.
alpha-D-Glucose <=> alpha-D-Glucose 6-phosphate. ATP + alpha-D-Glucose <=> ADP + alpha-D-Glucose 6-phosphate (R01786, EC 2.7.1.2). Catalysed by glucokinase: BRDCF_p1342, glcK, BRDCF_p975.
D-Glucose 1-phosphate <=> alpha-D-Glucose 6-phosphate (R00959, EC 5.4.2.2). Catalysed by phosphoglucomutase: pgcA (BRDCF_p1169).
Butanoyl-CoA <=> Crotonoyl-CoA. Butanoyl-CoA + FAD <=> FADH2 + Crotonoyl-CoA (R01175, EC 1.3.8.1). Catalysed by butyryl-CoA dehydrogenase: bcd (BRDCF_p446).
Pyridoxamine <=> Pyridoxal. Pyridoxamine + H2O + Oxygen <=> Pyridoxal + Ammonia + Hydrogen peroxide (R01710, EC 1.4.3.5). Catalysed by pyridoxamine 5'-phosphate oxidase: pdxH (BRDCF_p1856).
Pyridoxine <=> Pyridoxal. Pyridoxine + Oxygen <=> Pyridoxal + Hydrogen peroxide (R01711, EC 1.4.3.5). Catalysed by pyridoxamine 5'-phosphate oxidase: pdxH.
L-Homoserine <=> O-Phospho-L-homoserine. ATP + L-Homoserine <=> ADP + O-Phospho-L-homoserine (R01771, EC 2.7.1.39). Catalysed by homoserine kinase: thrB (BRDCF_p413).
O-Phospho-L-homoserine <=> L-Threonine. O-Phospho-L-homoserine + H2O <=> L-Threonine + Orthophosphate (R01466, EC 4.2.3.1). Catalysed by threonine synthase: BRDCF_p2092, thrC (BRDCF_p412).
L-Threonine <=> Glycine. L-Threonine <=> Glycine + Acetaldehyde (R00751, EC 4.1.2.48). Catalysed by threonine aldolase: ltaE (BRDCF_p2308).
L-Homoserine <=> L-Aspartate 4-semialdehyde. L-Homoserine + NAD+ <=> L-Aspartate 4-semialdehyde + NADH + H+ (R01773, EC 1.1.1.3). Catalysed by bifunctional aspartokinase / homoserine dehydrogenase 1: BRDCF_p1609, thrA.
L-Homoserine <=> L-Aspartate 4-semialdehyde. L-Homoserine + NADP+ <=> L-Aspartate 4-semialdehyde + NADPH + H+ (R01775, EC 1.1.1.3). Catalysed by bifunctional aspartokinase / homoserine dehydrogenase 1: BRDCF_p1609, thrA.
L-Homoserine <=> O-Succinyl-L-homoserine. Succinyl-CoA + L-Homoserine <=> CoA + O-Succinyl-L-homoserine (R01777, EC 2.3.1.46). Catalysed by homoserine O-acetyltransferase/O-succinyltransferase: metX (BRDCF_p1608).
LL-2,6-Diaminoheptanedioate <=> meso-2,6-Diaminoheptanedioate (R02735, EC 5.1.1.7). Catalysed by diaminopimelate epimerase: dapF (BRDCF_p904).
meso-2,6-Diaminoheptanedioate <=> L-Lysine. meso-2,6-Diaminoheptanedioate <=> L-Lysine + CO2 (R00451, EC 4.1.1.20). Catalysed by diaminopimelate decarboxylase: lysA (BRDCF_p1196).
L-Fuculose 1-phosphate <=> (S)-Lactaldehyde + Glycerone phosphate. L-Fuculose 1-phosphate <=> Glycerone phosphate + (S)-Lactaldehyde (R02262, EC 4.1.2.17). Catalysed by L-fuculose-phosphate aldolase: fucA (BRDCF_p1002).
D-Allose 6-phosphate <=> D-Allulose 6-phosphate (R09030, EC 5.3.1.6). Catalysed by ribose 5-phosphate isomerase B: rpiB.
O-Phospho-L-serine <=> 3-Phosphonooxypyruvate. O-Phospho-L-serine + 2-Oxoglutarate <=> 3-Phosphonooxypyruvate + L-Glutamate (R04173, EC 2.6.1.52). Catalysed by phosphoserine aminotransferase: serC (BRDCF_p462).
N-Succinyl-LL-2,6-diaminoheptanedioate <=> N-Succinyl-2-L-amino-6-oxoheptanedioate. N-Succinyl-LL-2,6-diaminoheptanedioate + 2-Oxoglutarate <=> N-Succinyl-2-L-amino-6-oxoheptanedioate + L-Glutamate (R04475, EC 2.6.1.17). Catalysed by acetylornithine/N-succinyldiaminopimelate aminotransferase: argD (BRDCF_p435).
Chloroacetaldehyde <=> Chloroacetic acid. Chloroacetaldehyde + NAD+ + H2O <=> Chloroacetic acid + NADH + H+ (R05286, EC 1.2.1.3). Catalysed by aldehyde dehydrogenase (NAD+): ywdH.
trans-3-Chloroallyl aldehyde <=> trans-3-Chloroacrylic acid. trans-3-Chloroallyl aldehyde + H2O <=> trans-3-Chloroacrylic acid + 2 H+ (R05237, EC 1.2.1.3). Catalysed by aldehyde dehydrogenase (NAD+): ywdH.
cis-3-Chloroallyl aldehyde <=> cis-3-Chloroacrylic acid. cis-3-Chloroallyl aldehyde + H2O <=> cis-3-Chloroacrylic acid + 2 H+ (R05238, EC 1.2.1.3). Catalysed by aldehyde dehydrogenase (NAD+): ywdH.
3-Hydroxy-5-oxohexanoate <=> 3-Hydroxy-5-oxohexanoyl-CoA. 3-Hydroxy-5-oxohexanoate + Acetyl-CoA <=> 3-Hydroxy-5-oxohexanoyl-CoA + Acetate (R07832, EC 2.8.3.8). Catalysed by acetate CoA/acetoacetate CoA-transferase alpha subunit: ctfA (BRDCF_p1076); acetate CoA/acetoacetate CoA-transferase beta subunit: ctfB (BRDCF_p1066).

This pathway is Microbial metabolism in diverse environments - Bacteroidales bacterium CF.
KEGG pathway bacc01120
Class: Pathway map

[Modules complete in this genome]
Pentose phosphate pathway (Pentose phosphate cycle) (M00004)
Pentose phosphate pathway, oxidative phase, glucose-6P => ribulose-5P (M00006)
Pentose phosphate pathway, non-oxidative phase, fructose-6P => ribose-5P (M00007)
